recon3d_qflux_pre190612 (kemplab/FBA-pipeline): Transport, extracellular (part 12 of 16)
Organism: Homo sapiens
2851 reactions and 317 genes.

reaction | equation | compartment | EC | gene rule | PMID
Transport of ProHis, Extracellular | H+ [extracellular space] + Prolyl-Histidine [extracellular space] <-> H+ [cytosol] + Prolyl-Histidine [cytosol] | several | - | (SLC15A1) or (SLC15A2) | -
Transport of ProHistyr, Extracellular | H+ [extracellular space] + Prolyl-Histidyl-Tyrosine [extracellular space] <-> H+ [cytosol] + Prolyl-Histidyl-Tyrosine [cytosol] | several | - | (SLC15A1) or (SLC15A2) | -
Transport of ProLeuArg, Extracellular | H+ [extracellular space] + Prolyl-Leucyl-Arginine [extracellular space] <-> H+ [cytosol] + Prolyl-Leucyl-Arginine [cytosol] | several | - | (SLC15A1) or (SLC15A2) | -
Transport of ProLysPro, Extracellular | H+ [extracellular space] + Prolyl-Lysyl-Proline [extracellular space] <-> H+ [cytosol] + Prolyl-Lysyl-Proline [cytosol] | several | - | (SLC15A1) or (SLC15A2) | -
Transport of ProPhe, Extracellular | H+ [extracellular space] + Prolyl-Phenylalanine [extracellular space] <-> H+ [cytosol] + Prolyl-Phenylalanine [cytosol] | several | - | (SLC15A1) or (SLC15A2) | -
Transport of ProProArg, Extracellular | H+ [extracellular space] + Prolyl-Prolyl-Arginine [extracellular space] <-> H+ [cytosol] + Prolyl-Prolyl-Arginine [cytosol] | several | - | (SLC15A1) or (SLC15A2) | -
Transport of ProProPro, Extracellular | H+ [extracellular space] + Prolyl-Prolyl-Proline [extracellular space] <-> H+ [cytosol] + Prolyl-Prolyl-Proline [cytosol] | several | - | (SLC15A1) or (SLC15A2) | -
Transport of ProTrpLys, Extracellular | H+ [extracellular space] + Prolyl-Tryptophanyl-Lysine [extracellular space] <-> H+ [cytosol] + Prolyl-Tryptophanyl-Lysine [cytosol] | several | - | (SLC15A1) or (SLC15A2) | -
Transport of ProTrpThr, Extracellular | H+ [extracellular space] + Prolyl-Tryptophanyl-Threonine [extracellular space] <-> H+ [cytosol] + Prolyl-Tryptophanyl-Threonine [cytosol] | several | - | (SLC15A1) or (SLC15A2) | -
Transport of ProValGln, Extracellular | H+ [extracellular space] + Prolyl-Valyl-Glutamine [extracellular space] <-> H+ [cytosol] + Prolyl-Valyl-Glutamine [cytosol] | several | - | (SLC15A1) or (SLC15A2) | -
Transport of SerArgAla, Extracellular | H+ [extracellular space] + Seryl-Arginyl-Alanine [extracellular space] <-> H+ [cytosol] + Seryl-Arginyl-Alanine [cytosol] | several | - | (SLC15A1) or (SLC15A2) | -
Transport of SerArgTrp, Extracellular | H+ [extracellular space] + Seryl-Arginyl-Tryptophan [extracellular space] <-> H+ [cytosol] + Seryl-Arginyl-Tryptophan [cytosol] | several | - | (SLC15A1) or (SLC15A2) | -
Transport of SerCysArg, Extracellular | H+ [extracellular space] + Seryl-Cysteinyl-Arginine [extracellular space] <-> H+ [cytosol] + Seryl-Cysteinyl-Arginine [cytosol] | several | - | (SLC15A1) or (SLC15A2) | -
Transport of SerGlyGlu, Extracellular | H+ [extracellular space] + Seryl-Glycyl-Glutamate [extracellular space] <-> H+ [cytosol] + Seryl-Glycyl-Glutamate [cytosol] | several | - | (SLC15A1) or (SLC15A2) | -
Transport of SerLysHis, Extracellular | H+ [extracellular space] + Seryl-Lysyl-Histidine [extracellular space] <-> H+ [cytosol] + Seryl-Lysyl-Histidine [cytosol] | several | - | (SLC15A1) or (SLC15A2) | -
Transport of SerPheLys, Extracellular | H+ [extracellular space] + Seryl-Phenylalanyl-Lysine [extracellular space] <-> H+ [cytosol] + Seryl-Phenylalanyl-Lysine [cytosol] | several | - | (SLC15A1) or (SLC15A2) | -
Transport of SerTrpHis, Extracellular | H+ [extracellular space] + Seryl-Tryptophanyl-Histidine [extracellular space] <-> H+ [cytosol] + Seryl-Tryptophanyl-Histidine [cytosol] | several | - | (SLC15A1) or (SLC15A2) | -
Transport of ThrArgtyr, Extracellular | H+ [extracellular space] + Threonyl-Arginyl-Tyrosine [extracellular space] <-> H+ [cytosol] + Threonyl-Arginyl-Tyrosine [cytosol] | several | - | (SLC15A1) or (SLC15A2) | -
Transport of ThrAsntyr, Extracellular | H+ [extracellular space] + Threonyl-Asparaginyl-Tyrosine [extracellular space] <-> H+ [cytosol] + Threonyl-Asparaginyl-Tyrosine [cytosol] | several | - | (SLC15A1) or (SLC15A2) | -
Transport of ThrGlnGlu, Extracellular | H+ [extracellular space] + Threonyl-Glutaminyl-Glutamate [extracellular space] <-> H+ [cytosol] + Threonyl-Glutaminyl-Glutamate [cytosol] | several | - | (SLC15A1) or (SLC15A2) | -
Transport of ThrGlntyr, Extracellular | H+ [extracellular space] + Threonyl-Glutaminyl-Tyrosine [extracellular space] <-> H+ [cytosol] + Threonyl-Glutaminyl-Tyrosine [cytosol] | several | - | (SLC15A1) or (SLC15A2) | -
Transport of ThrHisHis, Extracellular | H+ [extracellular space] + Threonyl-Histidinyl-Histidine [extracellular space] <-> H+ [cytosol] + Threonyl-Histidinyl-Histidine [cytosol] | several | - | (SLC15A1) or (SLC15A2) | -
Transport of ThrIleArg, Extracellular | H+ [extracellular space] + Threonyl-Isoleucyl-Arginine [extracellular space] <-> H+ [cytosol] + Threonyl-Isoleucyl-Arginine [cytosol] | several | - | (SLC15A1) or (SLC15A2) | -
Transport of ThrMetArg, Extracellular | H+ [extracellular space] + Threonyl-Methionyl-Arginine [extracellular space] <-> H+ [cytosol] + Threonyl-Methionyl-Arginine [cytosol] | several | - | (SLC15A1) or (SLC15A2) | -
Transport of ThrPheArg, Extracellular | H+ [extracellular space] + Threonyl-Phenylalanyl-Arginine [extracellular space] <-> H+ [cytosol] + Threonyl-Phenylalanyl-Arginine [cytosol] | several | - | (SLC15A1) or (SLC15A2) | -
Transport of ThrSerArg, Extracellular | H+ [extracellular space] + Threonyl-Seryl-Arginine [extracellular space] <-> H+ [cytosol] + Threonyl-Seryl-Arginine [cytosol] | several | - | (SLC15A1) or (SLC15A2) | -
Transport of ThrThrArg, Extracellular | H+ [extracellular space] + Threonyl-Threonyl-Arginine [extracellular space] <-> H+ [cytosol] + Threonyl-Threonyl-Arginine [cytosol] | several | - | (SLC15A1) or (SLC15A2) | -
Transport of ThrtyrMet, Extracellular | H+ [extracellular space] + Threonyl-Tyrosyl-Methionine [extracellular space] <-> H+ [cytosol] + Threonyl-Tyrosyl-Methionine [cytosol] | several | - | (SLC15A1) or (SLC15A2) | -
Transport of TrpAlaPro, Extracellular | H+ [extracellular space] + Tryptophanyl-Alanyl-Proline [extracellular space] <-> H+ [cytosol] + Tryptophanyl-Alanyl-Proline [cytosol] | several | - | (SLC15A1) or (SLC15A2) | -
Transport of TrpArgAla, Extracellular | H+ [extracellular space] + Tryptophanyl-Arginyl-Alanine [extracellular space] <-> H+ [cytosol] + Tryptophanyl-Arginyl-Alanine [cytosol] | several | - | (SLC15A1) or (SLC15A2) | -
Transport of TrpAspAsp, Extracellular | H+ [extracellular space] + Tryptophanyl-Aspartyl-Aspartate [extracellular space] <-> H+ [cytosol] + Tryptophanyl-Aspartyl-Aspartate [cytosol] | several | - | (SLC15A1) or (SLC15A2) | -
Transport of TrpGlnGln, Extracellular | H+ [extracellular space] + Tryptophanyl-Glutaminyl-Glutamine [extracellular space] <-> H+ [cytosol] + Tryptophanyl-Glutaminyl-Glutamine [cytosol] | several | - | (SLC15A1) or (SLC15A2) | -
Transport of TrpGluGly, Extracellular | H+ [extracellular space] + Tryptophanyl-Glutamyl-Glycine [extracellular space] <-> H+ [cytosol] + Tryptophanyl-Glutamyl-Glycine [cytosol] | several | - | (SLC15A1) or (SLC15A2) | -
Transport of TrpGluLeu, Extracellular | H+ [extracellular space] + Tryptophanyl-Glutamyl-Leucine [extracellular space] <-> H+ [cytosol] + Tryptophanyl-Glutamyl-Leucine [cytosol] | several | - | (SLC15A1) or (SLC15A2) | -
Transport of TrpGluPro, Extracellular | H+ [extracellular space] + Tryptophanyl-Glutamyl-Proline [extracellular space] <-> H+ [cytosol] + Tryptophanyl-Glutamyl-Proline [cytosol] | several | - | (SLC15A1) or (SLC15A2) | -
Transport of TrpGlutyr, Extracellular | H+ [extracellular space] + Tryptophanyl-Glutamyl-Tyrosine [extracellular space] <-> H+ [cytosol] + Tryptophanyl-Glutamyl-Tyrosine [cytosol] | several | - | (SLC15A1) or (SLC15A2) | -
Transport of TrpGlyLeu, Extracellular | H+ [extracellular space] + Tryptophanyl-Glycyl-Leucine [extracellular space] <-> H+ [cytosol] + Tryptophanyl-Glycyl-Leucine [cytosol] | several | - | (SLC15A1) or (SLC15A2) | -
Transport of TrpGlyPhe, Extracellular | H+ [extracellular space] + Tryptophanyl-Glycyl-Phenylalanine [extracellular space] <-> H+ [cytosol] + Tryptophanyl-Glycyl-Phenylalanine [cytosol] | several | - | (SLC15A1) or (SLC15A2) | -
Transport of TrpGlyVal, Extracellular | H+ [extracellular space] + Tryptophanyl-Glycyl-Valine [extracellular space] <-> H+ [cytosol] + Tryptophanyl-Glycyl-Valine [cytosol] | several | - | (SLC15A1) or (SLC15A2) | -
Transport of TrpHisMet, Extracellular | H+ [extracellular space] + Tryptophanyl-Histidyl-Methionine [extracellular space] <-> H+ [cytosol] + Tryptophanyl-Histidyl-Methionine [cytosol] | several | - | (SLC15A1) or (SLC15A2) | -
Transport of TrpIleLys, Extracellular | H+ [extracellular space] + Tryptophanyl-Isoleucyl-Lysine [extracellular space] <-> H+ [cytosol] + Tryptophanyl-Isoleucyl-Lysine [cytosol] | several | - | (SLC15A1) or (SLC15A2) | -
Transport of TrpIleTrp, Extracellular | H+ [extracellular space] + Tryptophanyl-Isoleucyl-Tryptophan [extracellular space] <-> H+ [cytosol] + Tryptophanyl-Isoleucyl-Tryptophan [cytosol] | several | - | (SLC15A1) or (SLC15A2) | -
Transport of TrpLeuVal, Extracellular | H+ [extracellular space] + Tryptophanyl-Leucyl-Valine [extracellular space] <-> H+ [cytosol] + Tryptophanyl-Leucyl-Valine [cytosol] | several | - | (SLC15A1) or (SLC15A2) | -
Transport of TrpLys, Extracellular | H+ [extracellular space] + Tryptophanyl-Lysine [extracellular space] <-> H+ [cytosol] + Tryptophanyl-Lysine [cytosol] | several | - | (SLC15A1) or (SLC15A2) | -
Transport of TrpMetArg, Extracellular | H+ [extracellular space] + Tryptophanyl-Methionyl-Arginine [extracellular space] <-> H+ [cytosol] + Tryptophanyl-Methionyl-Arginine [cytosol] | several | - | (SLC15A1) or (SLC15A2) | -
Transport of TrpMetVal, Extracellular | H+ [extracellular space] + Tryptophanyl-Methionyl-Valine [extracellular space] <-> H+ [cytosol] + Tryptophanyl-Methionyl-Valine [cytosol] | several | - | (SLC15A1) or (SLC15A2) | -
Transport of TrpPhe, Extracellular | H+ [extracellular space] + Tryptophanyl-Phenylalanine [extracellular space] <-> H+ [cytosol] + Tryptophanyl-Phenylalanine [cytosol] | several | - | (SLC15A1) or (SLC15A2) | -
Transport of TrpProGly, Extracellular | H+ [extracellular space] + Tryptophanyl-Prolyl-Glycine [extracellular space] <-> H+ [cytosol] + Tryptophanyl-Prolyl-Glycine [cytosol] | several | - | (SLC15A1) or (SLC15A2) | -
Transport of TrpProLeu, Extracellular | H+ [extracellular space] + Tryptophanyl-Prolyl-Leucine [extracellular space] <-> H+ [cytosol] + Tryptophanyl-Prolyl-Leucine [cytosol] | several | - | (SLC15A1) or (SLC15A2) | -
Transport of TrpProVal, Extracellular | H+ [extracellular space] + Tryptophanyl-Prolyl-Valine [extracellular space] <-> H+ [cytosol] + Tryptophanyl-Prolyl-Valine [cytosol] | several | - | (SLC15A1) or (SLC15A2) | -
Transport of TrpSertyr, Extracellular | H+ [extracellular space] + Tryptophanyl-Seryl-Tyrosine [extracellular space] <-> H+ [cytosol] + Tryptophanyl-Seryl-Tyrosine [cytosol] | several | - | (SLC15A1) or (SLC15A2) | -
Transport of TrpThrGlu, Extracellular | H+ [extracellular space] + Tryptophanyl-Threonyl-Glutamate [extracellular space] <-> H+ [cytosol] + Tryptophanyl-Threonyl-Glutamate [cytosol] | several | - | (SLC15A1) or (SLC15A2) | -
Transport of TrpThrIle, Extracellular | H+ [extracellular space] + Tryptophanyl-Threonyl-Isoleucine [extracellular space] <-> H+ [cytosol] + Tryptophanyl-Threonyl-Isoleucine [cytosol] | several | - | (SLC15A1) or (SLC15A2) | -
Transport of TrpThrtyr, Extracellular | H+ [extracellular space] + Tryptophanyl-Threonyl-Tyrosine [extracellular space] <-> H+ [cytosol] + Tryptophanyl-Threonyl-Tyrosine [cytosol] | several | - | (SLC15A1) or (SLC15A2) | -
Transport of TrptyrGln, Extracellular | H+ [extracellular space] + Tryptophanyl-Tyrosyl-Glutamine [extracellular space] <-> H+ [cytosol] + Tryptophanyl-Tyrosyl-Glutamine [cytosol] | several | - | (SLC15A1) or (SLC15A2) | -
Transport of Trptyrtyr, Extracellular | H+ [extracellular space] + Tryptophanyl-Tyrosyl-Tyrosine [extracellular space] <-> H+ [cytosol] + Tryptophanyl-Tyrosyl-Tyrosine [cytosol] | several | - | (SLC15A1) or (SLC15A2) | -
Transport of TrpValAsp, Extracellular | H+ [extracellular space] + Tryptophanyl-Valyl-Aspartate [extracellular space] <-> H+ [cytosol] + Tryptophanyl-Valyl-Aspartate [cytosol] | several | - | (SLC15A1) or (SLC15A2) | -
Transport of TyrAla, Extracellular | H+ [extracellular space] + Tyrosyl-Alanine [extracellular space] <-> H+ [cytosol] + Tyrosyl-Alanine [cytosol] | several | - | (SLC15A1) or (SLC15A2) | -
Transport of TyrAlaPhe, Extracellular | H+ [extracellular space] + Tyrosyl-Alaninyl-Phenylalanine [extracellular space] <-> H+ [cytosol] + Tyrosyl-Alaninyl-Phenylalanine [cytosol] | several | - | (SLC15A1) or (SLC15A2) | -
Transport of TyrArgGlu, Extracellular | H+ [extracellular space] + Tyrosyl-Arginyl-Glutamate [extracellular space] <-> H+ [cytosol] + Tyrosyl-Arginyl-Glutamate [cytosol] | several | - | (SLC15A1) or (SLC15A2) | -
Transport of TyrArgSer, Extracellular | H+ [extracellular space] + Tyrosyl-Arginyl-Serine [extracellular space] <-> H+ [cytosol] + Tyrosyl-Arginyl-Serine [cytosol] | several | - | (SLC15A1) or (SLC15A2) | -
Transport of TyrAspArg, Extracellular | H+ [extracellular space] + Tyrosyl-Aspartyl-Arginine [extracellular space] <-> H+ [cytosol] + Tyrosyl-Aspartyl-Arginine [cytosol] | several | - | (SLC15A1) or (SLC15A2) | -
Transport of TyrCysGly, Extracellular | H+ [extracellular space] + Tyrosyl-Cysteinyl-Glycine [extracellular space] <-> H+ [cytosol] + Tyrosyl-Cysteinyl-Glycine [cytosol] | several | - | (SLC15A1) or (SLC15A2) | -
Transport of TyrCysThr, Extracellular | H+ [extracellular space] + Tyrosyl-Cysteinyl-Threonine [extracellular space] <-> H+ [cytosol] + Tyrosyl-Cysteinyl-Threonine [cytosol] | several | - | (SLC15A1) or (SLC15A2) | -
Transport of TyrGlu, Extracellular | H+ [extracellular space] + Tyrosyl-Glutamate [extracellular space] <-> H+ [cytosol] + Tyrosyl-Glutamate [cytosol] | several | - | (SLC15A1) or (SLC15A2) | -
Transport of TyrLeuArg, Extracellular | H+ [extracellular space] + Tyrosyl-Leucyl-Arginine [extracellular space] <-> H+ [cytosol] + Tyrosyl-Leucyl-Arginine [cytosol] | several | - | (SLC15A1) or (SLC15A2) | -
Transport of TyrPhetyr, Extracellular | H+ [extracellular space] + Tyrosyl-Phenylalanyl-Tyrosine [extracellular space] <-> H+ [cytosol] + Tyrosyl-Phenylalanyl-Tyrosine [cytosol] | several | - | (SLC15A1) or (SLC15A2) | -
Transport of TyrThr, Extracellular | H+ [extracellular space] + Tyrosyl-Threonine [extracellular space] <-> H+ [cytosol] + Tyrosyl-Threonine [cytosol] | several | - | (SLC15A1) or (SLC15A2) | -
Transport of TyrTrpPhe, Extracellular | H+ [extracellular space] + Tyrosyl-Tryptophanyl-Phenylalanine [extracellular space] <-> H+ [cytosol] + Tyrosyl-Tryptophanyl-Phenylalanine [cytosol] | several | - | (SLC15A1) or (SLC15A2) | -
Transport of Tyrtyr, Extracellular | H+ [extracellular space] + Tyrosyl-Tyrosine [extracellular space] <-> H+ [cytosol] + Tyrosyl-Tyrosine [cytosol] | several | - | (SLC15A1) or (SLC15A2) | -
Transport of TyrValMet, Extracellular | H+ [extracellular space] + Tyrosyl-Valyl-Methionine [extracellular space] <-> H+ [cytosol] + Tyrosyl-Valyl-Methionine [cytosol] | several | - | (SLC15A1) or (SLC15A2) | -
Transport of ValArgGly, Extracellular | H+ [extracellular space] + Valyl-Arginyl-Glycine [extracellular space] <-> H+ [cytosol] + Valyl-Arginyl-Glycine [cytosol] | several | - | (SLC15A1) or (SLC15A2) | -
Transport of ValHisAsn, Extracellular | H+ [extracellular space] + Valyl-Histidyl-Asparagine [extracellular space] <-> H+ [cytosol] + Valyl-Histidyl-Asparagine [cytosol] | several | - | (SLC15A1) or (SLC15A2) | -
Transport of ValLeuPhe, Extracellular | H+ [extracellular space] + Valyl-Leucyl-Phenylalanine [extracellular space] <-> H+ [cytosol] + Valyl-Leucyl-Phenylalanine [cytosol] | several | - | (SLC15A1) or (SLC15A2) | -
Transport of ValLystyr, Extracellular | H+ [extracellular space] + Valyl-Lysyl-Tyrosine [extracellular space] <-> H+ [cytosol] + Valyl-Lysyl-Tyrosine [cytosol] | several | - | (SLC15A1) or (SLC15A2) | -
Transport of ValPheArg, Extracellular | H+ [extracellular space] + Valyl-Phenylalanyl-Arginine [extracellular space] <-> H+ [cytosol] + Valyl-Phenylalanyl-Arginine [cytosol] | several | - | (SLC15A1) or (SLC15A2) | -
Transport of ValProTrp, Extracellular | H+ [extracellular space] + Valyl-Prolyl-Tryptophan [extracellular space] <-> H+ [cytosol] + Valyl-Prolyl-Tryptophan [cytosol] | several | - | (SLC15A1) or (SLC15A2) | -
Transport of ValSerArg, Extracellular | H+ [extracellular space] + Valyl-Seryl-Arginine [extracellular space] <-> H+ [cytosol] + Valyl-Seryl-Arginine [cytosol] | several | - | (SLC15A1) or (SLC15A2) | -
Transport of ValTrpPhe, Extracellular | H+ [extracellular space] + Valyl-Tryptophanyl-Phenylalanine [extracellular space] <-> H+ [cytosol] + Valyl-Tryptophanyl-Phenylalanine [cytosol] | several | - | (SLC15A1) or (SLC15A2) | -
Transport of ValTrpVal, Extracellular | H+ [extracellular space] + Valyl-Tryptophanyl-Valine [extracellular space] <-> H+ [cytosol] + Valyl-Tryptophanyl-Valine [cytosol] | several | - | (SLC15A1) or (SLC15A2) | -
Transport of ValVal, Extracellular | H+ [extracellular space] + Valyl-Valine [extracellular space] <-> H+ [cytosol] + Valyl-Valine [cytosol] | several | - | (SLC15A1) or (SLC15A2) | -
Transport of TrpGlyAsp, Extracellular | H+ [extracellular space] + Tryptophanyl-Glycyl-Aspartate [extracellular space] <-> H+ [cytosol] + Tryptophanyl-Glycyl-Aspartate [cytosol] | several | - | (SLC15A1) or (SLC15A2) | -
Transport of 2-Palmitoylglycerophosphocholine | 2-Palmitoylglycerophosphocholine [extracellular space] <-> 2-Palmitoylglycerophosphocholine [cytosol] | several | - | - | -
Transport of 1-Gamma-Linolenoyl-Cholesterol, Cholesterol-Ester (18:3, Delta 6, 9, 12) | 1-Gamma-Linolenoyl-Cholesterol, Cholesterol-Ester (18:3, Delta 6, 9, 12) [extracellular space] <-> 1-Gamma-Linolenoyl-Cholesterol, Cholesterol-Ester (18:3, Delta 6, 9, 12) [cytosol] | several | - | - | -
Transport of 1-Gamma-Linolenoyl-Cholesterol, Cholesterol-Ester (18:2, Delta 9, 12) | 1-Linoleoyl-Cholesterol, Cholesterol-Ester (18:2, Delta 9, 12) [extracellular space] <-> 1-Linoleoyl-Cholesterol, Cholesterol-Ester (18:2, Delta 9, 12) [cytosol] | several | - | - | -
Transport of 1-Vaccenoyl-Cholesterol, Cholesterol-Ester (18:1, Delta 11) | 1-Vaccenoyl-Cholesterol, Cholesterol-Ester (18:1, Delta 11) [extracellular space] <-> 1-Vaccenoyl-Cholesterol, Cholesterol-Ester (18:1, Delta 11) [cytosol] | several | - | - | -
Transport of 1-Timnodnoyl-Cholesterol, Cholesterol-Ester (20:5, Delta 5, 8, 11, 14, 17) | 1-Timnodnoyl-Cholesterol, Cholesterol-Ester (20:5, Delta 5,8,11,14,17) [extracellular space] <-> 1-Timnodnoyl-Cholesterol, Cholesterol-Ester (20:5, Delta 5,8,11,14,17) [cytosol] | several | - | - | -
Transport of Cholesteryl Arachidonate, Cholesterol-Ester (20:4, Delta 5, 8, 11, 14) | Cholesteryl Arachidonate, Cholesterol-Ester (20:4, Delta 5,8,11,14) [extracellular space] <-> Cholesteryl Arachidonate, Cholesterol-Ester (20:4, Delta 5,8,11,14) [cytosol] | several | - | - | -
Transport of Cholesteryl Docosahexanoate, Cholesterol-Ester (22:6, Delta 4, 7, 10, 13, 16, 19) | Cholesteryl Docosahexanoate, Cholesterol-Ester (22:6, Delta 4,7,10,13,16,19) [extracellular space] <-> Cholesteryl Docosahexanoate, Cholesterol-Ester (22:6, Delta 4,7,10,13,16,19) [cytosol] | several | - | - | -
Transport of 1-Docosatetraenoyglycerophosphoethanolamine (22:4, Delta 7, 10, 13, 16) | 1-Docosatetraenoyglycerophosphoethanolamine (22:4, Delta 7, 10, 13, 16) [extracellular space] <-> 1-Docosatetraenoyglycerophosphoethanolamine (22:4, Delta 7, 10, 13, 16) [cytosol] | several | - | - | -
Transport of Lysopc A C26:1 (Delta 5) | Lysopc A C26:1 (Delta 5) [extracellular space] <-> Lysopc A C26:1 (Delta 5) [cytosol] | several | - | - | -
Transport of Lysopc A C28:1 (Delta 5) | Lysopc A C28:1 (Delta 5) [extracellular space] <-> Lysopc A C28:1 (Delta 5) [cytosol] | several | - | - | -
Transport of Lysopc A C28:0 | Lysopc A C28:0 [extracellular space] <-> Lysopc A C28:0 [cytosol] | several | - | - | -
Transport of 3-Hydroxy Butyryl Carnitine | 3-Hydroxy Butyryl Carnitine [extracellular space] <-> 3-Hydroxy Butyryl Carnitine [cytosol] | several | - | - | -
Transport of 3-Hydroxydodecanoylcarnitine | 3-Hydroxydodecanoylcarnitine [extracellular space] <-> 3-Hydroxydodecanoylcarnitine [cytosol] | several | - | - | -
Transport of 3-Hydroxydecanoylcarnitine | 3-Hydroxydecanoylcarnitine [extracellular space] <-> 3-Hydroxydecanoylcarnitine [cytosol] | several | - | - | -
Transport of 3-Hydroxyhexadecenoylcarnitine | 3-Hydroxyhexadecenoylcarnitine [extracellular space] <-> 3-Hydroxyhexadecenoylcarnitine [cytosol] | several | - | - | -
Transport of 3-Hydroxyhexadecanoylcarnitine | 3-Hydroxyhexadecanoylcarnitine [extracellular space] <-> 3-Hydroxyhexadecanoylcarnitine [cytosol] | several | - | - | -
Transport of 3-Hydroxy-Isovaleryl Carnitine | 3-Hydroxy-Isovaleryl Carnitine [extracellular space] <-> 3-Hydroxy-Isovaleryl Carnitine [cytosol] | several | - | - | -
Transport of 3-Hydroxyoctadecadienoylcarnitine | 3-Hydroxyoctadecadienoylcarnitine [extracellular space] <-> 3-Hydroxyoctadecadienoylcarnitine [cytosol] | several | - | - | -
Transport of 3-Hydroxyoctadecanoyl Carnitine | 3-Hydroxyoctadecanoyl Carnitine [extracellular space] <-> 3-Hydroxyoctadecanoyl Carnitine [cytosol] | several | - | - | -
Transport of 3-Hydroxy-Octadecenoyl Carnitine | 3-Hydroxy-Octadecenoyl Carnitine [extracellular space] <-> 3-Hydroxy-Octadecenoyl Carnitine [cytosol] | several | - | - | -
Transport of 3-Hydroxy-Tetradecanoyl Carnitine | 3-Hydroxy-Tetradecanoyl Carnitine [extracellular space] <-> 3-Hydroxy-Tetradecanoyl Carnitine [cytosol] | several | - | - | -
Transport of 3-Hydroxy Tetradecenoyl-7-Carnitine | 3-Hydroxy Tetradecenoyl-7-Carnitine [extracellular space] <-> 3-Hydroxy Tetradecenoyl-7-Carnitine [cytosol] | several | - | - | -
Transport of 3-Hydroxy Trans7, 10-Hexadecadienoyl Carnitine | 3-Hydroxy Trans7,10-Hexadecadienoyl Carnitine [extracellular space] <-> 3-Hydroxy Trans7,10-Hexadecadienoyl Carnitine [cytosol] | several | - | - | -
Transport of 3-Hydroxy Trans5, 8Tetradecadienoyl Carnitine | 3-Hydroxy Trans5,8Tetradecadienoyl Carnitine [extracellular space] <-> 3-Hydroxy Trans5,8Tetradecadienoyl Carnitine [cytosol] | several | - | - | -
Transport of Decenoyl Carnitine | Decenoyl Carnitine [extracellular space] <-> Decenoyl Carnitine [cytosol] | several | - | - | -
Transport of Decanoyl Carnitine | Decanoyl Carnitine [extracellular space] <-> Decanoyl Carnitine [cytosol] | several | - | - | -
Transport of Sebacoyl Carnitine | Sebacoyl Carnitine [extracellular space] <-> Sebacoyl Carnitine [cytosol] | several | - | - | -
Transport of Dodecanedioyl Carnitine | Dodecanedioyl Carnitine [extracellular space] <-> Dodecanedioyl Carnitine [cytosol] | several | - | - | -
Transport of Hexadecanedioic Acid Mono-L-Carnitine Ester | Hexadecanedioic Acid Mono-L-Carnitine Ester [cytosol] -> Hexadecanedioic Acid Mono-L-Carnitine Ester [extracellular space] | several | - | - | -
Transport of Malonyl Carnitine | Malonyl Carnitine [extracellular space] <-> Malonyl Carnitine [cytosol] | several | - | - | -
Transport of Butyryl Carnitine | Butyryl Carnitine [cytosol] -> Butyryl Carnitine [extracellular space] | several | - | - | -
Transport of Succinyl Carnitine | Succinyl Carnitine [extracellular space] <-> Succinyl Carnitine [cytosol] | several | - | - | -
Transport of Tiglyl Carnitine | Tiglyl Carnitine [extracellular space] <-> Tiglyl Carnitine [cytosol] | several | - | - | -
Transport of Glutaryl Carnitine | Glutaryl Carnitine [extracellular space] <-> Glutaryl Carnitine [cytosol] | several | - | - | -
Transport of Hexanoyl Carnitine | Hexanoyl Carnitine [extracellular space] <-> Hexanoyl Carnitine [cytosol] | several | - | - | -
Transport of Adipoyl Carnitine | Adipoyl Carnitine [extracellular space] <-> Adipoyl Carnitine [cytosol] | several | - | - | -
Transport of Octenoyl Carnitine | Octenoyl Carnitine [extracellular space] <-> Octenoyl Carnitine [cytosol] | several | - | - | -
Transport of Octanoyl Carnitine | Octanoyl Carnitine [extracellular space] <-> Octanoyl Carnitine [cytosol] | several | - | - | -
Transport of Suberyl Carnitine | Suberyl Carnitine [extracellular space] <-> Suberyl Carnitine [cytosol] | several | - | - | -
Transport of Lauroyl Carnitine | Lauroyl Carnitine [extracellular space] <-> Lauroyl Carnitine [cytosol] | several | - | - | -
Transport of Dodecenoyl Carnitine | Dodecenoyl Carnitine [extracellular space] <-> Dodecenoyl Carnitine [cytosol] | several | - | - | -
Transport of Decadienoyl Carnitine | Decadienoyl Carnitine [extracellular space] <-> Decadienoyl Carnitine [cytosol] | several | - | - | -
Transport of Isovaleryl Carnitine | Isovaleryl Carnitine [extracellular space] <-> Isovaleryl Carnitine [cytosol] | several | - | - | -
Transport of Tetradecadienoyl Carnitine | Tetradecadienoyl Carnitine [extracellular space] <-> Tetradecadienoyl Carnitine [cytosol] | several | - | - | -
Transport of Tetradecenoyl Carnitine | Tetradecenoyl Carnitine [extracellular space] <-> Tetradecenoyl Carnitine [cytosol] | several | - | - | -
Transport of Hexanoate (N-C6:0), Extracellular | Hexanoate (N-C6:0) [cytosol] <-> Hexanoate (N-C6:0) [extracellular space] | several | - | - | -
Extracellular Transport of gncore  1 | GlcNac-Alpha-1,4-Core 1 [cytosol] <-> GlcNac-Alpha-1,4-Core 1 [extracellular space] | several | - | - | -
Extracellular Transport of gncore  2 | GlcNac-Alpha-1,4-Core 2 [cytosol] <-> GlcNac-Alpha-1,4-Core 2 [extracellular space] | several | - | - | -
Transport of Homocystine | L-Homocystine [cytosol] <-> L-Homocystine [extracellular space] | several | - | - | -
Ce2512Te | 13-Docosenoate [cytosol] <-> 13-Docosenoate [extracellular space] | several | - | - | -
3-Methoxytyramine Secretion via Secretory Vesicle (ATP Driven) | 2 H2O [cytosol] + 2 ATP [cytosol] + 3 3-Methoxytyramine [cytosol] -> 2 H+ [cytosol] + 2 ADP [cytosol] + 2 Orthophosphate [cytosol] + 3 3-Methoxytyramine [extracellular space] | several | - | - | -
Oxidized Glutathione Irreversible Active Transport (Rbc) | H2O [cytosol] + ATP [cytosol] + Glutathione Disulfide (Oxidized Glutathione) [cytosol] -> H+ [cytosol] + ADP [cytosol] + Orthophosphate [cytosol] + Glutathione Disulfide (Oxidized Glutathione) [extracellular space] | several | - | - | -
Homocysteine Transport, Extracellular | L-Homocysteine [extracellular space] <-> L-Homocysteine [cytosol] | several | - | - | -
Orotate Transporter | H+ [extracellular space] + Orotate [extracellular space] -> H+ [cytosol] + Orotate [cytosol] | several | - | - | -
Proton Diffusion | H+ [extracellular space] <-> H+ [cytosol] | several | - | - | -
N-Acetylgalactosamine Export | N-Acetyl-D-Galactosamine [cytosol] -> N-Acetyl-D-Galactosamine [extracellular space] | several | - | - | -
Core4 (Mucin O-Glycan) Export | Core 4 [Golgi apparatus] -> Core 4 [extracellular space] | several | - | - | -
Core5 (Mucin O-Glycan) Export | Core 5 [Golgi apparatus] -> Core 5 [extracellular space] | several | - | - | -
HMR 9660 | Core 5 [cytosol] <-> Core 5 [extracellular space] | several | - | - | -
Core7 (Mucin O-Glycan) Export | Core 7 [Golgi apparatus] -> Core 7 [extracellular space] | several | - | - | -
HMR 9661 | Core 7 [cytosol] <-> Core 7 [extracellular space] | several | - | - | -
Core8 (Mucin O-Glycan) Export | Core 8 [Golgi apparatus] -> Core 8 [extracellular space] | several | - | - | -
HMR 9662 | Core 8 [cytosol] <-> Core 8 [extracellular space] | several | - | - | -
Dst_Antigen (Mucin O-Glycan) Export | Disialyl-T Antigen [Golgi apparatus] -> Disialyl-T Antigen [extracellular space] | several | - | - | -
HMR 7173 | Disialyl-T Antigen [cytosol] <-> Disialyl-T Antigen [extracellular space] | several | - | - | -
Galactosamine Import | D-Galactosamine [extracellular space] <-> D-Galactosamine [cytosol] | several | - | - | -
Menaquinone Secretion/ Uptake (Menaquinone 10) | Menaquinone-10 [cytosol] <-> Menaquinone-10 [extracellular space] | several | - | - | -
Menaquinone Secretion/ Uptake (Menaquinone 11) | Menaquinone-11 [cytosol] <-> Menaquinone-11 [extracellular space] | several | - | - | -
Menaquinone Secretion/ Uptake (Menaquinone 7) | Menaquinone-7 [cytosol] <-> Menaquinone-7 [extracellular space] | several | - | - | -
Menaquinone Secretion/ Uptake (Menaquinone 9) | Menaquinone-9 [cytosol] <-> Menaquinone-9 [extracellular space] | several | - | - | -
De-Fuc Form of Pa6 (W/O Peptide Linkage) Transport, Lysosome to Extracellular | De-Fuc Form Of Pa6 (Wo Peptide Linkage) [extracellular space] <-> De-Fuc Form Of Pa6 (Wo Peptide Linkage) [cytosol] | several | - | - | -
Stn_Antigen (Mucin O-Glycan) Export | Sialyl-Tn Antigen [Golgi apparatus] -> Sialyl-Tn Antigen [extracellular space] | several | - | - | -
HMR 7184 | Sialyl-Tn Antigen [cytosol] <-> Sialyl-Tn Antigen [extracellular space] | several | - | - | -
Lipoamide Transport | H+ [extracellular space] + Lipoamide [extracellular space] <-> H+ [cytosol] + Lipoamide [cytosol] | several | - | - | -
Transport of F1Alpha, Lysosomal | F1Alpha [extracellular space] <-> F1Alpha [lysosome] | several | - | - | -
Transport of F1Alpha, Golgi Apparatus | F1Alpha [extracellular space] <-> F1Alpha [Golgi apparatus] | several | - | - | -
Transport of O-Methylhippurate, Extracellular | O-Methylhippurate [cytosol] <-> O-Methylhippurate [extracellular space] | several | - | - | -
Transport of Phosphorylase-Limit Dextrin | Phosphorylase-Limit Dextrin (Glycogenin-1,6{4[1,4-Glc], 4[1,4-Glc]}) [cytosol] <-> Phosphorylase-Limit Dextrin (Glycogenin-1,6{4[1,4-Glc], 4[1,4-Glc]}) [extracellular space] | several | - | - | -
Transport of 3Alpha, 7Alpha-Dihydroxy-5Beta-Cholestanate, Active Transport | H2O [cytosol] + ATP [cytosol] + 3Alpha,7Alpha-Dihydroxy-5Beta-Cholestanate [cytosol] -> H+ [cytosol] + ADP [cytosol] + Orthophosphate [cytosol] + 3Alpha,7Alpha-Dihydroxy-5Beta-Cholestanate [extracellular space] | several | - | (ABCC11) or (ABCB11) or (ABCC3) | -
Transport of 3Alpha, 7Alpha-Dihydroxy-5Beta-Cholestanate, Sodium Symport | Sodium [cytosol] + 3Alpha,7Alpha-Dihydroxy-5Beta-Cholestanate [cytosol] <-> Sodium [extracellular space] + 3Alpha,7Alpha-Dihydroxy-5Beta-Cholestanate [extracellular space] | several | - | SLC10A1 | -
Transport of 3Alpha, 7Alpha, 12Alpha-Trihydroxy-5Beta-Cholestanoate, Active Transport | H2O [cytosol] + ATP [cytosol] + 3Alpha,7Alpha,12Alpha-Trihydroxy-5Beta-Cholestanoate [cytosol] -> H+ [cytosol] + ADP [cytosol] + Orthophosphate [cytosol] + 3Alpha,7Alpha,12Alpha-Trihydroxy-5Beta-Cholestanoate [extracellular space] | several | - | (ABCC11) or (ABCB11) or (ABCC3) | -
Transport of 3Alpha, 7Alpha, 12Alpha-Trihydroxy-5Beta-Cholestanoate, Sodium Symport | Sodium [cytosol] + 3Alpha,7Alpha,12Alpha-Trihydroxy-5Beta-Cholestanoate [cytosol] <-> Sodium [extracellular space] + 3Alpha,7Alpha,12Alpha-Trihydroxy-5Beta-Cholestanoate [extracellular space] | several | - | SLC10A1 | -
Transport of 5Beta-Cholestane-3Alpha, 7Alpha, 26-Triol, Active Transport | H2O [cytosol] + ATP [cytosol] + 5Beta-Cholestane-3Alpha,7Alpha,26-Triol [cytosol] -> H+ [cytosol] + ADP [cytosol] + Orthophosphate [cytosol] + 5Beta-Cholestane-3Alpha,7Alpha,26-Triol [extracellular space] | several | - | (ABCC11) or (ABCB11) or (ABCC3) | -
Transport of 5Beta-Cholestane-3Alpha, 7Alpha, 26-Triol, Sodium Symport | Sodium [cytosol] + 5Beta-Cholestane-3Alpha,7Alpha,26-Triol [cytosol] <-> Sodium [extracellular space] + 5Beta-Cholestane-3Alpha,7Alpha,26-Triol [extracellular space] | several | - | SLC10A1 | -
Transport of 7Alpha-Hydroxycholest-4-En-3-One, Active Transport | H2O [cytosol] + ATP [cytosol] + 7Alpha-Hydroxycholest-4-En-3-One [cytosol] -> H+ [cytosol] + ADP [cytosol] + Orthophosphate [cytosol] + 7Alpha-Hydroxycholest-4-En-3-One [extracellular space] | several | - | (ABCC11) or (ABCB11) or (ABCC3) | -
Transport of 7Alpha-Hydroxycholest-4-En-3-One, Sodium Symport | Sodium [cytosol] + 7Alpha-Hydroxycholest-4-En-3-One [cytosol] <-> Sodium [extracellular space] + 7Alpha-Hydroxycholest-4-En-3-One [extracellular space] | several | - | SLC10A1 | -
Transport of 7Alpha, 12Alpha-Dihydroxycholest-4-En-3-One, Active Transport | H2O [cytosol] + ATP [cytosol] + 7Alpha,12Alpha-Dihydroxycholest-4-En-3-One [cytosol] -> H+ [cytosol] + ADP [cytosol] + Orthophosphate [cytosol] + 7Alpha,12Alpha-Dihydroxycholest-4-En-3-One [extracellular space] | several | - | (ABCC11) or (ABCB11) or (ABCC3) | -
Transport of 7-Ketolithocholate, Active Transport | H2O [cytosol] + ATP [cytosol] + 7-Ketolithocholate [cytosol] -> H+ [cytosol] + ADP [cytosol] + Orthophosphate [cytosol] + 7-Ketolithocholate [extracellular space] | several | - | (ABCC11) or (ABCB11) or (ABCC3) | -
Transport of 7-Ketolithocholate, Sodium Symport | Sodium [cytosol] + 7-Ketolithocholate [cytosol] <-> Sodium [extracellular space] + 7-Ketolithocholate [extracellular space] | several | - | SLC10A1 | -
CO2 Transporter via Diffusion | CO2 [extracellular space] <-> CO2 [cytosol] | several | - | - | -
Transport of Glycylleucine by the Apical Pept1 Amino Acid Transporters | H+ [extracellular space] + Glycylleucine [extracellular space] -> H+ [cytosol] + Glycylleucine [cytosol] | several | - | SLC15A1 | 10330047
H2O Transport via Diffusion | H2O [extracellular space] <-> H2O [cytosol] | several | - | (AQP8) or (AQP1) or (AQP2) or (AQP4) or (AQP5) or (MIP) | -
Sodium Proton Antiporter (H:Na Is 1:1) | H+ [extracellular space] + Sodium [cytosol] <-> H+ [cytosol] + Sodium [extracellular space] | several | - | (SLC9A4) or (SLC9A1) or (SLC9A2) or (SLC9A3) or (SLC9A5) | -
O2 Transport (Diffusion) | Oxygen [extracellular space] <-> Oxygen [cytosol] | several | - | - | -
Transport of Orthophosphate | H+ [extracellular space] + Orthophosphate [extracellular space] <-> H+ [cytosol] + Orthophosphate [cytosol] | several | - | - | -
Transport of Guanine | Guanine [extracellular space] <-> Guanine [cytosol] | several | - | SLC29A2 | -
Transport of Ammonium ion | Ammonium [extracellular space] <-> Ammonium [cytosol] | several | - | - | -
Hypoxanthine Transport | Hypoxanthine [extracellular space] <-> Hypoxanthine [cytosol] | several | - | SLC29A2 | -
Phosphate Transport In/Out via Three Na+ Symporter | 3 Sodium [extracellular space] + Orthophosphate [extracellular space] <-> Orthophosphate [cytosol] + 3 Sodium [cytosol] | several | - | (SLC17A4) or (SLC17A2) or (SLC34A2) or (SLC17A3) or (SLC17A1) or (SLC34A1) | -
D-Xylose Reversible Transport | Aldehydo-D-Xylose [extracellular space] <-> Aldehydo-D-Xylose [cytosol] | several | - | SLC2A3 | -
Transport of Pyridoxine via Diffusion | Pyridoxine [extracellular space] <-> Pyridoxine [cytosol] | several | - | - | -
Transport of Pyridoxal | Pyridoxal [extracellular space] <-> Pyridoxal [cytosol] | several | - | - | -
Transport of Pyridoxamine via Diffusion | Pyridoxamine [extracellular space] <-> Pyridoxamine [cytosol] | several | - | - | -
Ethanol Reversible Transport | Ethanol [extracellular space] <-> Ethanol [cytosol] | several | - | - | -
Acetaldehyde Reversible Transport | Acetaldehyde [extracellular space] <-> Acetaldehyde [cytosol] | several | - | - | -
Menaquinone Secretion/ Uptake (Menaquinone 8) | Menaquinone-8 [cytosol] <-> Menaquinone-8 [extracellular space] | several | - | - | -
Transport of Phenylpyruvate via Proton Symport | H+ [extracellular space] + Keto-Phenylpyruvate [extracellular space] <-> H+ [cytosol] + Keto-Phenylpyruvate [cytosol] | several | - | (SLC16A1) or (SLC16A3) or (SLC16A7) | -
Transport 3-Methoxy-4-Hydroxymandelate, Extracellular | 3-Methoxy-4-Hydroxymandelate [cytosol] -> 3-Methoxy-4-Hydroxymandelate [extracellular space] | several | - | - | -
Transport of Glyoxylate, Extracellular | Glyoxylate [cytosol] -> Glyoxylate [extracellular space] | several | - | - | -
Secretion of N-Acetyl-Tyrosine | N-Acetyl-Tyrosine [cytosol] -> N-Acetyl-Tyrosine [extracellular space] | several | - | - | -
Transport of Succinylacetone | Succinylacetone [cytosol] -> Succinylacetone [extracellular space] | several | - | - | -
Secretion of Acetyl-Vanilalanine | N-Acetylvanilalanine [cytosol] -> N-Acetylvanilalanine [extracellular space] | several | - | - | -
Secretion of Vanil-Lactate | Vanil-Lactate [cytosol] -> Vanil-Lactate [extracellular space] | several | - | - | -
Transport of 2-Hydroxy-3-Methyl-Valerate | 2-Hydroxy-3-Methyl-Valerate [cytosol] <-> 2-Hydroxy-3-Methyl-Valerate [extracellular space] | several | - | - | -
Transport of 2-Hydroxy-Isovalerate | 2-Hydroxy-Isovalerate [cytosol] <-> 2-Hydroxy-Isovalerate [extracellular space] | several | - | - | -
Transport of 2-Methyl-3-Hydroxy-Butyrate, Extracellular | 2-Methyl-3-Hydroxy-Butyrate [cytosol] -> 2-Methyl-3-Hydroxy-Butyrate [extracellular space] | several | - | - | -
Transport of 2-Methyl-3-Hydroxy-Valerate | 2-Methyl-3-Hydroxy-Valerate [cytosol] -> 2-Methyl-3-Hydroxy-Valerate [extracellular space] | several | - | - | -
Transport of 3-Hydroxy-3-Methyl-Glutarate | 3-Hydroxy-3-Methyl-Glutarate [cytosol] -> 3-Hydroxy-3-Methyl-Glutarate [extracellular space] | several | - | - | -
Transport of 3-Methyl-Glutaconate, Extracellular | 3-Methyl-Glutaconate [cytosol] -> 3-Methyl-Glutaconate [extracellular space] | several | - | - | -